Glycolysis/gluconeogenesis in Salmonella enterica subsp enterica serovar Enteritidis str CDC 2010K 1543
Subsystem of AGORA2 Salmonella enterica subsp enterica serovar Enteritidis str CDC 2010K 1543, a genome-scale metabolic model of Salmonella enterica subsp enterica serovar Enteritidis str CDC 2010K 1543, version 2.01. It holds 35 reactions and 36 genes.

1. 6-phospho-beta-glucosidase (6PHBG), EC 3.2.1.86
   H2O + Salicin 6-phosphate -> 2-(Hydroxymethyl)phenol + D-Glucose 6-phosphate  (cytosol)
   Genes: SEEE1543_RS44385

2. alpha-D-Glucose 6-phosphate ketol-isomerase (G6PI), EC 5.3.1.9
   D-Glucose 6-phosphate <-> beta-D-glucose 6-phosphate  (cytosol)
   Genes: SEEE1543_RS41000

3. beta-D-Glucose 6-phosphate ketol-isomerase (G6PI3), EC 5.3.1.9
   beta-D-glucose 6-phosphate <-> D-Fructose 6-phosphate  (cytosol)
   Genes: SEEE1543_RS41000

4. Phosphofructokinase (PFK), EC 2.7.1.11
   ATP + D-Fructose 6-phosphate -> ADP + D-Fructose 1,6-bisphosphate + H+  (cytosol)
   Genes: 882877.3.210_22.peg or 882877.3.2131_23.peg

5. Fructose-Bisphosphate Aldolase (FBA), EC 4.1.2.13
   D-Fructose 1,6-bisphosphate <-> Dihydroxyacetone phosphate + Glyceraldehyde 3-phosphate  (cytosol)
   Genes: 882877.3.1742_4.peg or 882877.3.4400_5.peg

6. Triose-Phosphate Isomerase (TPI), EC 5.3.1.1
   Dihydroxyacetone phosphate <-> Glyceraldehyde 3-phosphate  (cytosol)
   Genes: 882877.3.190_45.peg

7. Glyceraldehyde-3-Phosphate Dehydrogenase (GAPD), EC 1.2.1.12, 1.2.1.59
   Glyceraldehyde 3-phosphate + NAD+ + phosphate <-> 3-Phospho-D-glyceroyl phosphate + H+ + NADH  (cytosol)

8. Acylphosphatase (ACYP), EC 3.6.1.7
   3-Phospho-D-glyceroyl phosphate + H2O -> 3-Phospho-D-glycerate + H+ + phosphate  (cytosol)
   Genes: SEEE1543_RS37630

9. Phosphoglycerate Kinase (PGK), EC 2.7.2.3
   3-Phospho-D-glycerate + ATP <-> 3-Phospho-D-glyceroyl phosphate + ADP  (cytosol)
   Genes: 882877.3.4401_30.peg

10. D-Glyceraldehyde-3-phosphate:NADP+ oxidoreductase(phosphorylating) (GAPD_NADP), EC 1.2.1.13, 1.2.1.59
   Glyceraldehyde 3-phosphate + NADP+ + phosphate <-> 3-Phospho-D-glyceroyl phosphate + H+ + NADPH  (cytosol)
   Genes: 882877.3.1599_12.peg or 882877.3.2330_12.peg

11. Phosphoglycerate Mutase (PGM), EC 5.4.2.1, 5.4.2.11, 5.4.2.12
   D-Glycerate 2-phosphate <-> 3-Phospho-D-glycerate  (cytosol)
   Genes: 882877.3.1530_33.peg or 882877.3.3192_33.peg or 882877.3.3542_34.peg

12. Fructose-Bisphosphatase (FBP), EC 3.1.3.11
   D-Fructose 1,6-bisphosphate + H2O -> D-Fructose 6-phosphate + phosphate  (cytosol)
   Genes: 882877.3.186_10.peg or 882877.3.3873_8.peg

13. Glucose-6-Phosphate Isomerase (PGI), EC 5.3.1.9
   D-Glucose 6-phosphate <-> D-Fructose 6-phosphate  (cytosol)
   Genes: 882877.3.3674_27.peg

14. Phosphoglucomutase (PGMT), EC 5.4.2.2, 5.4.2.5, 5.4.2.8
   D-Glucose 1-phosphate <-> D-Glucose 6-phosphate  (cytosol)
   Genes: SEEE1543_RS39025

15. Salicin 6 phosphate glucohydrolase (6PHBG2), EC 3.2.1.86
   H2O + Salicin 6-phosphate -> 2-(Hydroxymethyl)phenol + beta-D-glucose 6-phosphate  (cytosol)
   Genes: SEEE1543_RS44385

16. Arbutin 6-phosphate glucohydrolase (AB6PGH), EC 3.2.1.86
   Arbutin 6-phosphate + H2O -> D-Glucose 6-phosphate + Hydroquinone  (cytosol)
   Genes: SEEE1543_RS44385

17. Arbutin 6-phosphate glucohydrolase (AB6PGH2), EC 3.2.1.86
   Arbutin 6-phosphate + H2O -> beta-D-glucose 6-phosphate + Hydroquinone  (cytosol)
   Genes: SEEE1543_RS44385

18. alcohol dehydrogenase (ethanol) (ALCD2x), EC 1.1.1.1, 1.1.1.71
   Ethanol + NAD+ <-> Acetaldehyde + H+ + NADH  (cytosol)
   Genes: SEEE1543_RS42185 or SEEE1543_RS35980 or SEEE1543_RS34980

19. Aldehyde Dehydrogenase (Acetaldehyde, NAD) (ALDD2x), EC 1.2.1.3, 1.2.1.5
   Acetaldehyde + H2O + NAD+ -> Acetate + 2 H+ + NADH  (cytosol)
   Genes: SEEE1543_RS44770

20. Acetyl Coenzyme A Synthetase (ACS), EC 6.2.1.1
   Acetate + ATP + CoA -> Acetyl-CoA + AMP + Diphosphate  (cytosol)
   Genes: SEEE1543_RS41255

21. pyruvate dehydrogenase (dihydrolipoamide) reversible (PDHbr), EC 2.3.1.12
   S-Acetyldihydrolipoamide + CoA <-> Acetyl-CoA + dihydrolipoamide  (cytosol)
   Genes: SEEE1543_RS39740

22. pyruvate dehydrogenase (dihydrolipoamide dehydrogenase) (PDHc), EC 1.8.1.4
   dihydrolipoamide + NAD+ -> H+ + lipoamide + NADH  (cytosol)
   Genes: SEEE1543_RS29715

23. Thiamin diphosphate carboxylase (THMPPC)
   Acetaldehyde + Thiamine diphosphate <-> Hydroxy ethyl Thiamin diphosphate  (cytosol)
   Genes: SEEE1543_RS26300

24. aldehyde dehydrogenase D glyceraldehyde NAD (ALDD8x)
   D-Glyceraldehyde + H2O + NAD+ -> D-glycerate + 2 H+ + NADH  (cytosol)
   Genes: SEEE1543_RS44770

25. 6-phospho-beta-glucosidase (BGLA1), EC 3.2.1.86
   6-Phospho-beta-D-glucosyl-(1,4)-D-glucose + H2O -> D-Glucose 6-phosphate + D-glucose  (cytosol)
   Genes: SEEE1543_RS44385

26. aldose 1-epimerase (glucose), reversible (GALM1r), EC 5.1.3.3
   beta D-glucose <-> D-glucose  (cytosol)
   Genes: SEEE1543_RS38735

27. Hexokinase (D-Glucose:ATP) (HEX1), EC 2.7.1.1, 2.7.1.2
   ATP + D-glucose -> ADP + D-Glucose 6-phosphate + H+  (cytosol)
   Genes: SEEE1543_RS26310

28. Enolase (ENO), EC 4.2.1.11
   D-Glycerate 2-phosphate <-> H2O + Phosphoenolpyruvate  (cytosol)
   Genes: 882877.3.4269_3.peg

29. Pyruvate Kinase (PYK), EC 2.7.1.40
   ADP + H+ + Phosphoenolpyruvate -> ATP + Pyruvate  (cytosol)
   Genes: 882877.3.2184_36.peg or 882877.3.2768_36.peg

30. L-Lactate Dehydrogenase (LDH_L), EC 1.1.1.27
   L-lactate + NAD+ <-> H+ + NADH + Pyruvate  (cytosol)
   Genes: SEEE1543_RS40355

31. phosphoenolpyruvate synthase (PPS), EC 2.7.9.2
   ATP + H2O + Pyruvate -> AMP + 2 H+ + Phosphoenolpyruvate + phosphate  (cytosol)
   Genes: SEEE1543_RS33940

32. fructose-1-phosphate kinase (FRUK), EC 2.7.1.56
   ATP + D-Fructose 1-phosphate -> ADP + D-Fructose 1,6-bisphosphate + H+  (cytosol)
   Genes: SEEE1543_RS31665 and unknown gene

33. glucose-1-phosphate adenylyltransferase (GLGC), EC 2.7.7.27
   ATP + D-Glucose 1-phosphate + H+ -> ADP alpha-D-glucoside(2-) + Diphosphate  (cytosol)
   Genes: unknown gene and SEEE1543_RS27510

34. ATPD-glucose 6-phosphotransferase (HEXb), EC 2.7.1.1
   ATP + beta D-glucose -> ADP + beta-D-glucose 6-phosphate + H+  (cytosol)
   Genes: SEEE1543_RS26310

35. Phosphofructokinase (PFK_2), EC 2.7.1.11
   ATP + D-Tagatose 6-phosphate -> ADP + H+ + D-Tagatose 1,6-biphosphate  (cytosol)
   Genes: (SEEE1543_RS31665 and unknown gene) or SEEE1543_RS24850